Cardiolipin Biosynthesis CL(14:0/20:5(5Z,8Z,11Z,14Z,17Z)/22:6(4Z,7Z,10Z,13Z,16Z,19Z)/22:6(4Z,7Z,10Z,13Z,16Z,19Z)) (PW204123)

Organism: Homo sapiens
Category: Metabolic

Summary
Cardiolipin (CL) is an important component of the inner mitochondrial membrane where it constitutes about 20% of the total lipid composition. It is essential for the optimal function of numerous enzymes that are involved in mitochondrial energy metabolism (Wikipedia). Cardiolipin biosynthesis occurs mainly in the mitochondria, but there also exists an alternative synthesis route for CDP-diacylglycerol that takes place in the endoplasmic reticulum. This second route may supplement this pathway. All membrane-localized enzymes are coloured dark green in the image. First, dihydroxyacetone phosphate (or glycerone phosphate) from glycolysis is used by the cytosolic enzyme glycerol-3-phosphate dehydrogenase [NAD(+)] to synthesize sn-glycerol 3-phosphate. Second, the mitochondrial outer membrane enzyme glycerol-3-phosphate acyltransferase esterifies an acyl-group to the sn-1 position of sn-glycerol 3-phosphate to form 1-acyl-sn-glycerol 3-phosphate (lysophosphatidic acid or LPA). Third, the enzyme 1-acyl-sn-glycerol-3-phosphate acyltransferase converts LPA into phosphatidic acid (PA or 1,2-diacyl-sn-glycerol 3-phosphate) by esterifying an acyl-group to the sn-2 position of the glycerol backbone. PA is then transferred to the inner mitochondrial membrane to continue cardiolipin synthesis. Fourth, magnesium-dependent phosphatidate cytidylyltransferase catalyzes the conversion of PA into CDP-diacylglycerol. Fifth, CDP-diacylglycerol--glycerol-3-phosphate 3-phosphatidyltransferase synthesizes phosphatidylglycerophosphate (PGP). Sixth, phosphatidylglycerophosphatase and protein-tyrosine phosphatase dephosphorylates PGP to form phosphatidylglycerol (PG). Last, cardiolipin synthase catalyzes the synthesis of cardiolipin by transferring a phosphatidyl group from a second CDP-diacylglycerol to PG. It requires a divalent metal cation cofactor.

Reactions among these elements
1. Dihydroxyacetone phosphate + NADH => Glycerol 3-phosphate + NAD; enzyme: Glycerol-3-phosphate dehydrogenase [NAD(+)], cytoplasmic (GPD1)
2. CDP-DG(14:0/20:5(5Z,8Z,11Z,14Z,17Z)) + Glycerol 3-phosphate => PGP(14:0/20:5(5Z,8Z,11Z,14Z,17Z)) + Cytidine monophosphate; enzyme: CDP-diacylglycerol--glycerol-3-phosphate 3-phosphatidyltransferase, mitochondrial
3. Tetradecanoyl-CoA  + Glycerol 3-phosphate => Coenzyme A + LysoPA(14:0/0:0); enzyme: Glycerol-3-phosphate acyltransferase (GPAM), glycerol-3-phosphate acyltransferase
4. LysoPA(14:0/0:0) + Eicosapentaenoyl-CoA => Coenzyme A + PA(14:0/20:5(5Z,8Z,11Z,14Z,17Z)); enzyme: 1-Acyl-sn-glycerol-3-phosphate acyltransferase epsilon

Proteins
Glycerol-3-phosphate dehydrogenase [NAD(+)], cytoplasmic (GPD1, P21695); 1-Acyl-sn-glycerol-3-phosphate acyltransferase epsilon (AGPAT5, Q9NUQ2); Phosphatidate cytidylyltransferase 2 (CDS2, O95674); CDP-diacylglycerol--glycerol-3-phosphate 3-phosphatidyltransferase, mitochondrial (PGS1, Q32NB8); Phosphatidylglycerophosphatase and protein-tyrosine phosphatase 1 (PTPMT1, Q8WUK0); Cardiolipin synthase (CRLS1, Q9UJA2); Glycerol-3-phosphate acyltransferase

Genes in the diagram
GPAM

Metabolites
CDP-DG(14:0/20:5(5Z,8Z,11Z,14Z,17Z)); CDP-DG(22:6(4Z,7Z,10Z,13Z,16Z,19Z)/22:6(4Z,7Z,10Z,13Z,16Z,19Z)); Coenzyme A; Cytidine monophosphate; Cytidine triphosphate; Dihydroxyacetone phosphate; Eicosapentaenoyl-CoA; Glycerol 3-phosphate; Hydrogen Ion; LysoPA(14:0/0:0); NAD; NADH; PA(14:0/20:5(5Z,8Z,11Z,14Z,17Z)); PG(16:0/16:0); PGP(14:0/20:5(5Z,8Z,11Z,14Z,17Z)); Phosphate; Pyrophosphate; Tetradecanoyl-CoA ; Water

References
PMID 16678169, PMID 21173190, PMID 22409430, PMID 18238778, PMID 16460752